33043.0 (lanl/friendlyNets): superpathway of chorismate metabolism
Organism: Coprococcus eutactus
3 reactions and 1 gene.
The model file names no subsystems; reactions are grouped by the subsystem or pathway that their identifiers have in BiGG, VMH, KEGG or MetaCyc, so a group may be only a fragment of its pathway.

reaction | equation | compartment | EC | gene rule | PMID
rxn00299_c0: GTP 7,8-8,9-dihydrolase | H2O + GTP => Formate + H+ + 7,8-Dihydroneopterin 3'-triphosphate | cytosol | 3.5.4.16 | folE | -
rxn08333_c0: 1,4-dihydroxy-2-naphthoate octaprenyltransferase | 1-4-Dihydroxy-2-naphthoate + Farnesylfarnesylgeraniol => 2-Demethylmenaquinol 8 + CO2 + PPi | cytosol | 2.5.1.74 | - | -
rxn08130_c0: S-adenosylmethione:2-demthylmenaquinole methyltransferase (menaquinone 8) | S-Adenosyl-L-methionine + 2-Demethylmenaquinol 8 => S-Adenosyl-homocysteine + H+ + Menaquinol 8 | cytosol | 2.1.1.163 | - | -